One subsystem of EMBL GEMs Hungatella hathewayi DSM 13479, a genome-scale metabolic model of Hungatella hathewayi DSM 13479: 11 reactions and 2 genes.
The model file names no subsystems; reactions are grouped by the subsystem or pathway that their identifiers have in BiGG, VMH, KEGG or MetaCyc, so a group may be only a fragment of its pathway.

1. Ketogluconate transport via diffusion  extracellular to periplasm
   2-Dehydro-D-gluconate [extracellular space] <-> 2-Dehydro-D-gluconate [periplasm]

2. 4-Hydroxybenzoate transport (extracellular)
   4-Hydroxybenzoate [extracellular space] <-> 4-Hydroxybenzoate [periplasm]
   Genes: NQ487_RS29160

3. Catechol transport via diffusion  extracellular to periplasm
   Catechol [extracellular space] <-> Catechol [periplasm]

4. Guanine transport via diffusion (extracellular to periplasm)
   Guanine [extracellular space] <-> Guanine [periplasm]
   Genes: NQ487_RS29160

5. 4-hydroxyphenylacetate transport via diffusion (extracellular to periplasm)
   4-Hydroxyphenylacetate [extracellular space] <-> 4-Hydroxyphenylacetate [periplasm]
   Genes: NQ487_RS08605

6. Maltohexaose transport via diffusion (extracellular to periplasm) irreversible
   Maltohexaose [extracellular space] -> Maltohexaose [periplasm]

7. MaltoseMaltotriose transport via diffusion (extracellular to periplasm) irreversible
   Maltose [extracellular space] -> Maltose [periplasm]

8. Oxalate:Formate antiporter (extracellular to periplasm)
   Oxalate [extracellular space] <-> Oxalate [periplasm]
   Genes: NQ487_RS29160

9. Protoheme transport irreversible out via diffusion (periplasm to extracellular)
   Protoheme [periplasm] -> Protoheme [extracellular space]

10. Salmochelin S4 Fe III transport via ton system extracellular
   H+ [periplasm] + Salmochelin-S4-Fe-III [extracellular space] -> H+ [cytosol] + Salmochelin-S4-Fe-III [periplasm]

11. Toluene  outer membrane porin transport
   Toluene [extracellular space] <-> Toluene [periplasm]
   Genes: NQ487_RS29160

Genes: NQ487_RS29160, NQ487_RS08605

Subsystem: Transport, Outer Membrane